Cardiolipin Biosynthesis CL(18:4(6Z,9Z,12Z,15Z)/22:6(4Z,7Z,10Z,13Z,16Z,19Z)/20:2(11Z,14Z)/22:5(7Z,10Z,13Z,16Z,19Z)) (SMP0255964)

Organism: Homo sapiens
Category: Metabolite Pathway / Metabolic

Description
Cardiolipin (CL) is an important component of the inner mitochondrial membrane where it constitutes about 20% of the total lipid composition. It is essential for the optimal function of numerous enzymes that are involved in mitochondrial energy metabolism (Wikipedia). Cardiolipin biosynthesis occurs mainly in the mitochondria, but there also exists an alternative synthesis route for CDP-diacylglycerol that takes place in the endoplasmic reticulum. This second route may supplement this pathway. All membrane-localized enzymes are coloured dark green in the image. First, dihydroxyacetone phosphate (or glycerone phosphate) from glycolysis is used by the cytosolic enzyme glycerol-3-phosphate dehydrogenase [NAD(+)] to synthesize sn-glycerol 3-phosphate. Second, the mitochondrial outer membrane enzyme glycerol-3-phosphate acyltransferase esterifies an acyl-group to the sn-1 position of sn-glycerol 3-phosphate to form 1-acyl-sn-glycerol 3-phosphate (lysophosphatidic acid or LPA). Third, the enzyme 1-acyl-sn-glycerol-3-phosphate acyltransferase converts LPA into phosphatidic acid (PA or 1,2-diacyl-sn-glycerol 3-phosphate) by esterifying an acyl-group to the sn-2 position of the glycerol backbone. PA is then transferred to the inner mitochondrial membrane to continue cardiolipin synthesis. Fourth, magnesium-dependent phosphatidate cytidylyltransferase catalyzes the conversion of PA into CDP-diacylglycerol. Fifth, CDP-diacylglycerol--glycerol-3-phosphate 3-phosphatidyltransferase synthesizes phosphatidylglycerophosphate (PGP). Sixth, phosphatidylglycerophosphatase and protein-tyrosine phosphatase dephosphorylates PGP to form phosphatidylglycerol (PG). Last, cardiolipin synthase catalyzes the synthesis of cardiolipin by transferring a phosphatidyl group from a second CDP-diacylglycerol to PG. It requires a divalent metal cation cofactor.

Reactions among these elements
1. Dihydroxyacetone phosphate + NADH => Glycerol 3-phosphate + NAD; catalyst: Glycerol-3-phosphate dehydrogenase [NAD(+)], cytoplasmic (GPD1)
2. Stearidonoyl-CoA + Glycerol 3-phosphate => Coenzyme A + LysoPA(18:4(6Z,9Z,12Z,15Z)/0:0); catalyst: Glycerol-3-phosphate acyltransferase (GPAM)
3. LysoPA(18:4(6Z,9Z,12Z,15Z)/0:0) + Docosahexaenoyl-CoA => Coenzyme A + PA(18:4(6Z,9Z,12Z,15Z)/22:6(4Z,7Z,10Z,13Z,16Z,19Z)); catalyst: 1-Acyl-sn-glycerol-3-phosphate acyltransferase epsilon

Proteins
Glycerol-3-phosphate dehydrogenase [NAD(+)], cytoplasmic (GPD1, P21695); 1-Acyl-sn-glycerol-3-phosphate acyltransferase epsilon (AGPAT5, Q9NUQ2); Phosphatidate cytidylyltransferase 2 (CDS2, O95674); CDP-diacylglycerol--glycerol-3-phosphate 3-phosphatidyltransferase, mitochondrial (PGS1, Q32NB8); Phosphatidylglycerophosphatase and protein-tyrosine phosphatase 1 (PTPMT1, Q8WUK0); Cardiolipin synthase (CRLS1, Q9UJA2); Glycerol-3-phosphate acyltransferase

Genes in the diagram
GPAM

Metabolites
Coenzyme A; Cytidine monophosphate; Cytidine triphosphate; Dihydroxyacetone phosphate; Docosahexaenoyl-CoA; Glycerol 3-phosphate; Hydrogen Ion; LysoPA(18:4(6Z,9Z,12Z,15Z)/0:0); NAD; NADH; PA(18:4(6Z,9Z,12Z,15Z)/22:6(4Z,7Z,10Z,13Z,16Z,19Z)); PG(16:0/16:0); Phosphate; Pyrophosphate; Stearidonoyl-CoA; Water

References
PMID 16678169, PMID 21173190, PMID 22409430, PMID 18238778, PMID 24549054, PMID 7772607, PMID 14702039, PMID 17974005